output_orthofinder_from_UTI89 (PaulineGHG/aucomana): glycine cleavage
Organism: an organism or community that the file does not name
3 reactions and 5 genes.

- glycine + H+ + a [glycine-cleavage complex H protein] N6-[(R)-lipoyl]-L-lysine <=> CO2 + a [glycine-cleavage complex H protein] N6-aminomethyldihydrolipoyl-L-lysine in the cytosol. Glycine cleavage system H protein, encoded by (LF82_0820) or (LF82_0819).
- a [glycine-cleavage complex H protein] N6-aminomethyldihydrolipoyl-L-lysine + a tetrahydrofolate <=> a [glycine-cleavage complex H protein] N6-dihydrolipoyl-L-lysine + a 5,10-methylenetetrahydrofolate + ammonium in the cytosol. decarboxylating glycine dehydrogenase, encoded by (LF82_0819) or (LF82_0820) or (LF82_0822).
- a [glycine-cleavage complex H protein] N6-dihydrolipoyl-L-lysine + NAD+ <=> a [glycine-cleavage complex H protein] N6-[(R)-lipoyl]-L-lysine + NADH + H+ in the cytosol. dihydrolipoamide dehydrogenase, encoded by (LF82_727) or (LF82_0820) or (LF82_1218) or (LF82_0819).